One subsystem of Pichia pastoris (Fxe/biomodels), a genome-scale metabolic model of Komagataella pastoris: 18 reactions.

1. Phosphoenolpyruvate:D-erythrose-4-phosphate
   H2O + Phosphoenolpyruvate + D-Erythrose 4-phosphate → Orthophosphate + 2-Dehydro-3-deoxy-D-arabino-heptonate 7-phosphate  (cytoplasm)

2. 2-Dehydro-3-deoxy-D-arabino-heptonate 7-phosphate phosphate-lyase
   2-Dehydro-3-deoxy-D-arabino-heptonate 7-phosphate → Orthophosphate + 3-Dehydroquinate  (cytoplasm)

3. 3-Dehydroquinate hydro-lyase
   3-Dehydroquinate → H2O + 3-Dehydroshikimate  (cytoplasm)

4. Shikimate:NADP+ 3-oxidoreductase
   H+ + NADPH + 3-Dehydroshikimate → NADP+ + Shikimate  (cytoplasm)

5. ATP:shikimate 3-phosphotransferase
   ATP + Shikimate → ADP + Shikimate 3-phosphate  (cytoplasm)

6. Phosphoenolpyruvate:3-phosphoshikimate
   Phosphoenolpyruvate + Shikimate 3-phosphate → Orthophosphate + 5-O-(1-Carboxyvinyl)-3-phosphoshikimate  (cytoplasm)

7. 5-O-(1-Carboxyvinyl)-3-phosphoshikimate phosphate-lyase
   5-O-(1-Carboxyvinyl)-3-phosphoshikimate → Orthophosphate + Chorismate  (cytoplasm)

8. chorismate pyruvate-lyase (amino-accepting; anthranilate-forming)
   L-Glutamine + Chorismate → Pyruvate + L-Glutamate + Anthranilate  (cytoplasm)

9. L-Phenylalanine:2-oxoglutarate aminotransferase
   L-Glutamate + Phenylpyruvate ⇌ 2-Oxoglutarate + L-Phenylalanine  (cytoplasm)

10. L-Tyrosine:2-oxoglutarate aminotransferase
   L-Glutamate + 3-(4-Hydroxyphenyl)pyruvate ⇌ 2-Oxoglutarate + L-Tyrosine  (cytoplasm)

11. N-(5-Phospho-D-ribosyl)anthranilate:pyrophosphate
   5-Phospho-alpha-D-ribose 1-diphosphate + Anthranilate → Diphosphate + N-(5-Phospho-D-ribosyl)anthranilate  (cytoplasm)

12. N-(5-Phospho-beta-D-ribosyl)anthranilate ketol-isomerase
   N-(5-Phospho-D-ribosyl)anthranilate → 1-(2-Carboxyphenylamino)-1-deoxy-D-ribulose 5-phosphate  (cytoplasm)

13. 1-(2-Carboxyphenylamino)-1-deoxy-D-ribulose-5-phosphate
   1-(2-Carboxyphenylamino)-1-deoxy-D-ribulose 5-phosphate → H2O + CO2 + Indoleglycerol phosphate  (cytoplasm)

14. L-serine hydro-lyase (adding indole; L-tryptophan-forming)
   Indoleglycerol phosphate + L-Serine → H2O + D-Glyceraldehyde 3-phosphate + L-Tryptophan  (cytoplasm)

15. (1S,2R)-1-C-(indol-3-yl)glycerol 3-phosphate D-glyceraldehyde-3-phosphate lyase
   Indoleglycerol phosphate ⇌ D-Glyceraldehyde 3-phosphate + Indole  (cytoplasm)

16. Chorismate pyruvatemutase
   Chorismate → Prephenate  (cytoplasm)

17. Prephenate:NADP+ oxidoreductase(decarboxylating)
   NADP+ + Prephenate → H+ + CO2 + NADPH + 3-(4-Hydroxyphenyl)pyruvate  (cytoplasm)

18. prephenate hydro-lyase (decarboxylating; phenylpyruvate-forming)
   Prephenate → H2O + CO2 + Phenylpyruvate  (cytoplasm)

Subsystem: Phenylalanine, tyrosine and tryptophan biosynthesis